Phosphatidylethanolamine Biosynthesis PE(18:2(9Z,12Z)/20:4(5Z,8Z,11Z,14Z)) (SMP0015304, PW016176)

Organism: Homo sapiens
Category: Metabolite Pathway / Metabolic

Description:
Phosphatidylethanolamines (PE) are a class of phospholipids that incorporate a phosphoric acid headgroup into a diacylglycerol backbone. They are the second most abundant phospholipid in eukaryotic cell membranes, and contrary to phosphatidylcholine, it is concentrated with phosphatidylserine in the cell membrane's inner leaflet. In Homo sapiens, there exist two phosphatidylethanolamine biosynthesis pathways. In the visualization, all enzymes that are dark green in colour are membrane-localized. The first pathway synthesizes phosphatidylethanolamine from ethanolamine via the Kennedy pathway. First, the cytosol-localized enzyme choline/ethanolamine kinase catalyzes the conversion of choline into phosphocholine. Second, choline-phosphate cytidylyltransferase, localized to the endoplasmic reticulum membrane, catalyzes the conversion of phosphocholine to CDP-choline. Last, choline/ethanolaminephosphotransferase catalyzes phosphatidylcholine biosynthesis from CDP-choline. It requires either magnesium or manganese ions as cofactors. Phosphatidylethanolamine is also synthesized from phosphatidylserine at the mitochondrial inner membrane by phosphatidylserine decarboxylase. Phosphatidylserine, itself, is synthesized using a base-exchange reaction with phosphatidylcholine. This reaction is catalyzed by phosphatidylserine synthase which is located in the endoplasmic reticulum membrane.

Reactions:
1. L-Serine + PC(18:2(9Z,12Z)/20:4(5Z,8Z,11Z,14Z)) => PS(18:2(9Z,12Z)/20:4(5Z,8Z,11Z,14Z)) + Choline; enzyme: Phosphatidylserine synthase 1 (PTDSS1); EC 2.7.8.-
2. PS(18:2(9Z,12Z)/20:4(5Z,8Z,11Z,14Z)) => Carbon dioxide + PE(18:2(9Z,12Z)/20:4(5Z,8Z,11Z,14Z)); enzyme: Phosphatidylserine decarboxylase proenzyme (PISD)
3. Ethanolamine + Adenosine triphosphate => Adenosine diphosphate + Hydrogen Ion + O-Phosphoethanolamine; enzyme: Choline kinase alpha (CHKA); EC 2.7.1.82
4. Cytidine triphosphate + O-Phosphoethanolamine => CDP-Ethanolamine + Pyrophosphate; enzyme: Ethanolamine-phosphate cytidylyltransferase (PCYT2); EC 2.7.7.14
5. CDP-Ethanolamine + DG(18:2(9Z,12Z)/20:4(5Z,8Z,11Z,14Z)/0:0) => Cytidine monophosphate + PE(18:2(9Z,12Z)/20:4(5Z,8Z,11Z,14Z)); enzyme: Choline/ethanolaminephosphotransferase 1 (CEPT1)

Linked pathways:
Phosphatidylcholine Biosynthesis via PC(18:2(9Z,12Z)/20:4(5Z,8Z,11Z,14Z))

Proteins:
Phosphatidylserine synthase 1 (PTDSS1, P48651); Phosphatidylserine decarboxylase proenzyme (PISD, Q9UG56); Ethanolamine-phosphate cytidylyltransferase (PCYT2, Q99447); Choline/ethanolaminephosphotransferase 1 (CEPT1, Q9Y6K0); Choline kinase alpha (CHKA, P35790)

Metabolites:
Adenosine diphosphate; Adenosine triphosphate; CDP-Ethanolamine; Carbon dioxide; Choline; Cytidine monophosphate; Cytidine triphosphate; DG(18:2(9Z,12Z)/20:4(5Z,8Z,11Z,14Z)/0:0); Ethanolamine; Hydrogen Ion; L-Serine; O-Phosphoethanolamine; PC(18:2(9Z,12Z)/20:4(5Z,8Z,11Z,14Z)); PE(18:2(9Z,12Z)/20:4(5Z,8Z,11Z,14Z)); PS(18:2(9Z,12Z)/20:4(5Z,8Z,11Z,14Z)); Pyrophosphate

References:
PMID 22791820, PMID 10893425, PMID 19915674, PMID 1618328, PMID 16554811, PMID 15489334, PMID 9083101, PMID 14702039